One subsystem of SRR9205982.asm1 (Gibbons-Lab/2021_microbiome_course_data), a genome-scale metabolic model of an organism or community that the file does not name: 20 reactions and 15 genes.
The model file names no subsystems; reactions are grouped by the subsystem or pathway that their identifiers have in BiGG, VMH, KEGG or MetaCyc, so a group may be only a fragment of its pathway.

- (R)-2,3-Dihydroxy-3-methylbutanoate → 3-Methyl-2-oxobutanoate + H2O in the cytosol. Dihydroxy-acid dehydratase (2,3-dihydroxy-3-methylbutanoate) (EC 4.2.1.9), encoded by k141_47_31.
- 3-Methyl-2-oxobutanoate + Acetyl-CoA + H2O → 3-Carboxy-3-hydroxy-4-methylpentanoate + CoA + H+ in the cytosol. 2-isopropylmalate synthase (EC 2.3.3.13), encoded by k141_47_24 or k141_47_27.
- 2-Isopropylmaleate + H2O ⇌ 3-Carboxy-3-hydroxy-4-methylpentanoate in the cytosol. 2-isopropylmalate hydratase (EC 4.2.1.33), encoded by k141_47_25 or k141_47_26 or (k141_47_25 and k141_47_26).
- 2-Oxoglutarate + L-Valine ⇌ 3-Methyl-2-oxobutanoate + L-Glutamate in the cytosol. Valine transaminase (EC 2.6.1.42, 2.6.1.6), encoded by k141_51_161 or k141_68_102.
- 3-Methyl-2-oxobutanoate + L-Alanine ⇌ Pyruvate + L-Valine in the cytosol. Valine-pyruvate aminotransferase (EC 2.6.1.66), encoded by k141_5_145.
- 2-Oxobutanoate + H+ + Pyruvate → (S)-2-Aceto-2-hydroxybutanoate + CO2 in the cytosol. 2-aceto-2-hydroxybutanoate synthase (EC 2.2.1.6), encoded by k141_47_32.
- (S)-2-Aceto-2-hydroxybutanoate + H+ + NADPH ⇌ (R)-2,3-Dihydroxy-3-methylpentanoate + NADP+ in the cytosol. Ketol-acid reductoisomerase (2-Acetolactate) (EC 1.1.1.86), encoded by k141_47_34.
- (R)-2,3-Dihydroxy-3-methylpentanoate → (S)-3-Methyl-2-oxopentanoate + H2O in the cytosol. Dihydroxy-acid dehydratase (2,3-dihydroxy-3-methylpentanoate) (EC 4.2.1.9), encoded by k141_47_31.
- 2-Oxoglutarate + L-Isoleucine ⇌ (S)-3-Methyl-2-oxopentanoate + L-Glutamate in the cytosol. Isoleucine transaminase (EC 2.6.1.42), encoded by k141_51_161.
- 2-Oxoglutarate + L-Leucine ⇌ 4-Methyl-2-oxopentanoate + L-Glutamate in the cytosol. Leucine transaminase (EC 2.6.1.42, 2.6.1.6, 2.6.1.67), encoded by k141_51_161.
- H+ + 2 Pyruvate → (S)-2-Acetolactate + CO2 in the cytosol. Acetolactate synthase (EC 2.2.1.6), encoded by k141_47_32.
- (R)-2,3-Dihydroxy-3-methylbutanoate + NADP+ ⇌ (S)-2-Acetolactate + H+ + NADPH in the cytosol. Ketol-acid reductoisomerase (2,3-dihydroxy-3-methylbutanoate) (EC 1.1.1.383, 1.1.1.86), encoded by k141_47_34.
- 2 methylbutyraldehyde + NADH ⇌ H+ + Isobutanol + NAD+ in the cytosol. IBHH, encoded by k141_51_36 or k141_5_75.
- 3-Carboxy-2-hydroxy-4-methylpentanoate + NAD+ → 3-Carboxy-4-methyl-2-oxopentanoate + H+ + NADH in the cytosol. 3-isopropylmalate dehydrogenase (EC 1.1.1.85), encoded by k141_47_28.
- 3-Carboxy-4-methyl-2-oxopentanoate + H+ → 4-Methyl-2-oxopentanoate + CO2 in the cytosol. 2-Oxo-4-methyl-3-carboxypentanoate decarboxylation (EC 1.1.1.85), encoded by k141_47_28 or k141_51_161 (can also be spontaneous).
- 3-Carboxy-2-hydroxy-4-methylpentanoate ⇌ 2-Isopropylmaleate + H2O in the cytosol. 3-isopropylmalate dehydratase (EC 4.2.1.33), encoded by k141_47_25 or k141_47_26 or (k141_47_25 and k141_47_26).
- FAD + 2-methylbutanoyl-CoA → Trans-2-Methylbut-2-enoyl-CoA + FADH2 + 4 H+ in the cytosol. MB2CFO, encoded by k141_68_154.
- 2-Methyl-3-oxopropanoate + CoA + NAD+ → CO2 + NADH + Propanoyl-CoA in the cytosol. Methylmalonate semialdehyde dehydrogenase (EC 1.2.1.27), no gene assigned.
- L-Threonine → 2-Oxobutanoate + Ammonium in the cytosol. L-threonine deaminase (EC 4.3.1.19), encoded by k141_47_32 or k141_5_147.
- 2-Oxobutanoate + Hydroxy ethyl Thiamin diphosphate → (S)-2-Aceto-2-hydroxybutanoate + Thiamine diphosphate in the cytosol. Isoleucine biosynthesi step i, encoded by k141_47_32.

Subsystem: Valine, leucine, and isoleucine metabolism